BiGGr 562_28149: Tyrosine, Tryptophan, and Phenylalanine Metabolism
Organism: Escherichia coli (genome 562.28149)
24 reactions and 24 genes.
The model file names no subsystems; reactions are grouped by the subsystem or pathway that their identifiers have in BiGG, VMH, KEGG or MetaCyc, so a group may be only a fragment of its pathway.

1. 3-deoxy-D-arabino-heptulosonate 7-phosphate synthetase, EC 2.5.1.54
   D-erythrose 4-phosphate(2-) + H2O + phosphonatoenolpyruvate => 7-phospho-2-dehydro-3-deoxy-D-arabino-heptonate + phosphate  (cytosol)
   Genes: NDOHLCFO_00223 or NDOHLCFO_02915 or NDOHLCFO_03653

2. 3-dehydroquinate synthase, EC 4.2.3.4
   7-phospho-2-dehydro-3-deoxy-D-arabino-heptonate => 3-dehydroquinate + phosphate  (cytosol)
   Genes: NDOHLCFO_00983

3. 3-dehydroquinate dehydratase, irreversible, EC 4.2.1.10
   3-dehydroquinate => 3-dehydroshikimate + H2O  (cytosol)
   Genes: NDOHLCFO_03665

4. shikimate dehydrogenase, EC 1.1.1.25, 1.1.1.282
   3-dehydroshikimate + hydron + NADPH(4-) <=> NADP(3-) + shikimate  (cytosol)
   Genes: NDOHLCFO_00875 or NDOHLCFO_03666

5. Quinate dehydrogenase (NADP)
   NADP(3-) + (-)-quinic acid => 3-dehydroquinate + 2 hydron + NADPH(4-)  (cytosol)
   Genes: NDOHLCFO_03666

6. indole-3-glycerol-phosphate synthase, EC 4.1.1.48
   1-(2-carboxylatophenylamino)-1-deoxy-D-ribulose 5-phosphate(3-) + hydron => (1S,2R)-1-C-(indol-3-yl)glycerol 3-phosphate(2-) + CO2 + H2O  (cytosol)
   Genes: NDOHLCFO_04090

7. tryptophan synthase (indoleglycerol phosphate), EC 4.1.2.8, 4.2.1.20
   (1S,2R)-1-C-(indol-3-yl)glycerol 3-phosphate(2-) => glyceraldehyde 3-phosphate(2-) + 3H-indole  (cytosol)
   Genes: NDOHLCFO_04092 and NDOHLCFO_04091

8. Tryptophanase (L-tryptophan), EC 4.1.99.1
   H2O + L-tryptophan zwitterion <=> 3H-indole + ammonium + pyruvate  (cytosol)
   Genes: NDOHLCFO_01373

9. tryptophan synthase (indole), EC 4.2.1.122, 4.2.1.20
   3H-indole + L-serine => H2O + L-tryptophan zwitterion  (cytosol)
   Genes: NDOHLCFO_04092 and NDOHLCFO_04091

10. tryptophan synthase (indoleglycerol phosphate), EC 4.2.1.20
   (1S,2R)-1-C-(indol-3-yl)glycerol 3-phosphate(2-) + L-serine => glyceraldehyde 3-phosphate(2-) + H2O + L-tryptophan zwitterion  (cytosol)
   Genes: NDOHLCFO_04092 and NDOHLCFO_04091

11. prephenate dehydratase, EC 4.2.1.51, 4.2.1.91
   hydron + prephenate(2-) => CO2 + H2O + keto-phenylpyruvate  (cytosol)
   Genes: NDOHLCFO_00221

12. phenylalanine transaminase, EC 2.6.1.1, 2.6.1.5, 2.6.1.57
   2-oxoglutarate(2-) + L-phenylalanine zwitterion <=> L-glutamate(1-) + keto-phenylpyruvate  (cytosol)
   Genes: NDOHLCFO_01779 or NDOHLCFO_03145 or NDOHLCFO_01434

13. tyrosine transaminase, EC 2.6.1.1, 2.6.1.5, 2.6.1.57
   2-oxoglutarate(2-) + L-tyrosine <=> 3-(4-hydroxyphenyl)pyruvate + L-glutamate(1-)  (cytosol)
   Genes: NDOHLCFO_01779 or NDOHLCFO_03145 or NDOHLCFO_01434

14. shikimate kinase, EC 2.7.1.71
   ATP(4-) + shikimate => ADP(3-) + hydron + 3-phosphonatoshikimate(3-)  (cytosol)
   Genes: NDOHLCFO_00984 or NDOHLCFO_02583

15. 3-phosphoshikimate 1-carboxyvinyltransferase, EC 2.5.1.19
   phosphonatoenolpyruvate + 3-phosphonatoshikimate(3-) <=> 5-O-(1-carboxylatovinyl)-3-phosphonatoshikimate + phosphate  (cytosol)
   Genes: NDOHLCFO_03125

16. chorismate synthase, EC 4.2.3.5
   5-O-(1-carboxylatovinyl)-3-phosphonatoshikimate => chorismate(2-) + phosphate  (cytosol)
   Genes: NDOHLCFO_04646

17. anthranilate synthase, EC 4.1.3.27
   chorismate(2-) + L-glutamine => anthranilate + L-glutamate(1-) + hydron + pyruvate  (cytosol)
   Genes: NDOHLCFO_04089 and NDOHLCFO_04088

18. anthranilate phosphoribosyltransferase, EC 2.4.2.18
   anthranilate + 5-O-phosphonato-alpha-D-ribofuranosyl diphosphate(5-) => diphosphate(3-) + N-(5-phosphonato-beta-D-ribosyl)anthranilate  (cytosol)
   Genes: NDOHLCFO_04089

19. phosphoribosylanthranilate isomerase (irreversible), EC 5.3.1.24
   N-(5-phosphonato-beta-D-ribosyl)anthranilate => 1-(2-carboxylatophenylamino)-1-deoxy-D-ribulose 5-phosphate(3-)  (cytosol)
   Genes: NDOHLCFO_04090

20. acetyl-CoA:anthranilate acetyltransferase
   acetyl-CoA(4-) + anthranilate => N-acetylanthranilate + coenzyme A(4-)  (cytosol)
   Genes: NDOHLCFO_03919

21. chorismate mutase, EC 5.4.99.5
   chorismate(2-) => prephenate(2-)  (cytosol)
   Genes: NDOHLCFO_00221 or NDOHLCFO_00222

22. prephenate dehydrogenase, EC 1.3.1.12
   NAD(1-) + prephenate(2-) => 3-(4-hydroxyphenyl)pyruvate + CO2 + NADH(2-)  (cytosol)
   Genes: NDOHLCFO_00222

23. phospho-L-tyrosine phosphatase (periplasmic)
   H2O + O(4)-phosphonatotyrosine(2-) => phosphate + L-tyrosine  (periplasm)
   Genes: NDOHLCFO_01781

24. Quinate dehydrogenase, EC 1.1.1.24, 1.1.1.282
   NAD(1-) + (-)-quinic acid => 3-dehydroquinate + 2 hydron + NADH(2-)  (cytosol)
   Genes: NDOHLCFO_03666

Genes: NDOHLCFO_00875, NDOHLCFO_03666, NDOHLCFO_01373, NDOHLCFO_04092, NDOHLCFO_04091, NDOHLCFO_03125, NDOHLCFO_04089, NDOHLCFO_04088, NDOHLCFO_00221, NDOHLCFO_00222, NDOHLCFO_04646, NDOHLCFO_04090, NDOHLCFO_03665, NDOHLCFO_00223, NDOHLCFO_02915, NDOHLCFO_03653, NDOHLCFO_01779, NDOHLCFO_03145, NDOHLCFO_01434, NDOHLCFO_03919, NDOHLCFO_01781, NDOHLCFO_00984, NDOHLCFO_02583, NDOHLCFO_00983